Glycerolipid metabolism in Lacticaseibacillus rhamnosus
Subsystem of Lactobacillus rhamnosus strain Lrh25 (Tjmoutinho/Lactobacillus), a genome-scale metabolic model of Lacticaseibacillus rhamnosus. It holds 3 reactions and 5 genes.
The model file names no subsystems; reactions are grouped by the subsystem or pathway that their identifiers have in BiGG, VMH, KEGG or MetaCyc, so a group may be only a fragment of its pathway.

reaction | equation | compartment | EC | gene rule | PMID
glycerol:NAD+ 2-oxidoreductase | NAD + Glycerol <-> NADH + H+ + Glycerone | cytosol | 1.1.1.6 | 47715_._160_._peg_._2510 or 47715_._160_._peg_._2510 | -
ATP:glycerol 3-phosphotransferase | ATP + Glycerol <-> ADP + H+ + Glycerol-3-phosphate | cytosol | 2.7.1.30 | 47715_._160_._peg_._12 or 47715_._160_._peg_._2016 | -
Glycerol:NAD+ oxidoreductase | NAD + Glycerol <-> NADH + H+ + D-Glyceraldehyde | cytosol | 1.1.1.-, 1.1.1.1, 1.1.1.21 | 47715_._160_._peg_._1908 or 47715_._160_._peg_._35 | -